One subsystem of Published model iAC560, a genome-scale metabolic model of Leishmania major strain Friedlin: 1 reaction and 1 gene.
The model file names no subsystems; reactions are grouped by the subsystem or pathway that their identifiers have in BiGG, VMH, KEGG or MetaCyc, so a group may be only a fragment of its pathway.

1. L-ribulokinase (L-ribulose)
   ATP + L Ribulose => ADP + H + L Ribulose 5 phosphate  (glycosome)
   Genes: LmjF36.0060

Subsystem: Pentose and glucuronate interconversions